A KEGG organism pathway
Organism: Achromobacter xylosoxidans NBRC 15126 = ATCC 27061 (Prokaryotes > Bacteria > Betaproteobacteria > Achromobacter)
Genes are placed on KEGG's reference pathway by orthology. The organism may not use every step.
Only part of this genome's gene assignments is listed here.

## Reactions
* D-Mannonate <=> 2-Dehydro-3-deoxy-D-gluconate. D-Mannonate <=> 2-Dehydro-3-deoxy-D-gluconate + H2O (R05606, EC 4.2.1.8). Catalysed by mannonate dehydratase: AX27061_0525.
* D-Altronate => 2-Dehydro-3-deoxy-D-gluconate. D-Altronate <=> 2-Dehydro-3-deoxy-D-gluconate + H2O (R01540, EC 4.2.1.7). Catalysed by altronate dehydratase small subunit: AX27061_4254.
* 2,5-Dioxopentanoate => 2-Oxoglutarate. 2,5-Dioxopentanoate + NADP+ + H2O <=> 2-Oxoglutarate + NADPH + H+ (R00264, EC 1.2.1.26). Catalysed by 2,5-dioxopentanoate dehydrogenase: AX27061_2976.
* 2,5-Dioxopentanoate => 2-Oxoglutarate. 2,5-Dioxopentanoate + NAD+ + H2O <=> 2-Oxoglutarate + NADH + H+ (R11768, EC 1.2.1.-). Catalysed by alpha-ketoglutaric semialdehyde dehydrogenase: AX27061_0316.
* Pectate => 4-(4-Deoxy-alpha-D-gluc-4-enuronosyl)-D-galacturonate. Pectate <=> 4-(4-Deoxy-alpha-D-gluc-4-enuronosyl)-D-galacturonate + Pectate (R02361, EC 4.2.2.2). Catalysed by pectate lyase: AX27061_2747.
* D-Ribulose 1-phosphate <=> Glycerone phosphate + Glycolaldehyde (R12696, EC 4.1.2.17). Catalysed by L-fuculose-phosphate aldolase: AX27061_2290, AX27061_4127.

The pathway described above: Pentose and glucuronate interconversions - Achromobacter xylosoxidans NBRC 15126 = ATCC 27061
KEGG pathway axn00040
Class: Metabolism > Carbohydrate metabolism
